Purine catabolism in Lactobacillus paracasei LC2W
Subsystem of AGORA2 Lactobacillus paracasei LC2W, a genome-scale metabolic model of Lactobacillus paracasei LC2W, version 2.01. It holds 16 reactions and 18 genes.
Reactions are grouped by the subsystem they have in other AGORA2 strains.

reaction | equation | compartment | EC | gene rule | PMID
5aizc decarboxylase | 5-amino-1-(5-phospho-D-ribosyl)imidazole-4-carboxylate + H+ => 5-amino-1-(5-phospho-D-ribosyl)imidazole + CO2 | cytoplasm | 4.1.1.21 | (LC2W_RS09365 and (LC2W_RS09360 or LC2W_RS06290)) or LC2W_RS09360 or LC2W_RS06290 or LC2W_RS09365 | -
5-Hydroxyisourate amidohydrolase | 5-Hydroxyisourate + H2O <=> 5-Hydroxy-2-oxo-4-ureido-2,5-dihydro-1H-imidazole-5-carboxylate + H+ | cytoplasm | - | LC2W_RS07910 or WP_003598753.1 or WP_012492101.1 | -
2-oxo-4-hydroxy-4-carboxy-5-ureidoimidazoline decarboxylase | 5-Hydroxy-2-oxo-4-ureido-2,5-dihydro-1H-imidazole-5-carboxylate + H+ => Allantoin + CO2 | cytoplasm | 4.1.1.97 | WP_012492116.1 | -
Adenosine Deaminase | Adenosine + H2O + H+ => Inosine + Ammonium | cytoplasm | 3.5.4.4 | LC2W_RS11355 or WP_003604684.1 | -
Purine-Nucleoside Phosphorylase (Inosine) | Inosine + phosphate <=> Hypoxanthine + alpha-D-Ribose 1-phosphate | cytoplasm | 2.4.2.1, 2.4.2.15 | LC2W_RS01365 or WP_003563103.1 | -
Purine-Nucleoside Phosphorylase (Deoxyinosine) | Deoxyinosine + phosphate <=> 2-Deoxy-D-ribose 1-phosphate + Hypoxanthine | cytoplasm | 2.4.2.1, 2.4.2.4 | LC2W_RS01365 or WP_003563103.1 | -
Purine-Nucleoside Phosphorylase (Deoxyadenosine) | 2-deoxyadenosine + phosphate <=> 2-Deoxy-D-ribose 1-phosphate + Adenine | cytoplasm | 2.4.2.1 | LC2W_RS01365 or WP_003563103.1 | -
Purine-Nucleoside Phosphorylase (Deoxyguanosine) | Deoxyguanosine + phosphate <=> 2-Deoxy-D-ribose 1-phosphate + Guanine | cytoplasm | 2.4.2.1, 2.4.2.4 | LC2W_RS01365 or WP_003563103.1 | -
Guanine Deaminase | Guanine + H2O + H+ => Ammonium + Xanthine | cytoplasm | 3.5.4.3 | WP_003604684.1 or LC2W_RS11355 | -
Xanthine hydrolysis | H2O + Xanthine <=> 5-Ureido-4-imidazole carboxylate + H+ | cytoplasm | - | LC2W_RS11740 | -
xanthine phosphoribosyltransferase | 5-Phospho-alpha-D-ribose 1-diphosphate + Xanthine => Diphosphate + Xanthosine 5-phosphate | cytoplasm | 2.4.2.22, 2.4.2.8 | LC2W_RS12930 or LC2W_RS06280 or WP_003566514.1 | -
Purine-Nucleoside Phosphorylase (Guanosine) | Guanosine + phosphate <=> Guanine + alpha-D-Ribose 1-phosphate | cytoplasm | 2.4.2.1, 2.4.2.15 | LC2W_RS01365 or WP_003563103.1 | -
Purine nucleoside:orthophosphate ribosyltransferase | Nebularine + phosphate <=> Purine + alpha-D-Ribose 1-phosphate | cytoplasm | - | WP_003563103.1 | -
Urate-3-ribonucleoside:orthophosphate D-ribosyltransferase | phosphate + Urate-3-ribonucleoside <=> alpha-D-Ribose 1-phosphate + Urate | cytoplasm | - | LC2W_RS11350 or WP_012491876.1 | -
adenosine hydrolase | Adenosine + H2O => Adenine + D-ribose | cytoplasm | 3.2.2.8 | LC2W_RS01880 | -
N-Formiminoglycine hydroxylase | N-Formimidoylglycine <=> 4-Imidazolone + H2O + H+ | cytoplasm | - | LC2W_RS11740 | -

Genes: LC2W_RS09365, LC2W_RS09360, LC2W_RS06290, LC2W_RS07910, WP_003598753.1, WP_012492101.1, LC2W_RS11355, WP_003604684.1, LC2W_RS01880, WP_012492116.1, LC2W_RS11740, WP_003563103.1, LC2W_RS01365, LC2W_RS11350, WP_012491876.1, LC2W_RS12930, LC2W_RS06280, WP_003566514.1